indole-3-acetate biosynthesis II in an organism or community that the file does not name
Subsystem of output_pathwaytools_UTI89 (PaulineGHG/aucomana), a genome-scale metabolic model of an organism or community that the file does not name. It holds 3 reactions and 9 genes.

- (indol-3-yl)acetonitrile + 2 H2O → (indol-3-yl)acetate + ammonium in the cytosol. putative amidase, encoded by UTI89_C0629.
- (indol-3-yl)acetamide + H2O → (indol-3-yl)acetate + ammonium in the cytosol. putative amidase, encoded by (UTI89_C2212) or (UTI89_C0629) or (UTI89_C4786) or (UTI89_C3472).
- L-tryptophan + 2-oxoglutarate ⇌ (indol-3-yl)pyruvate + L-glutamate in the cytosol. putative aminotransferase, encoded by (UTI89_C1000) or (UTI89_C2711) or (UTI89_C1658) or (UTI89_C4629) or (UTI89_C2572).